RNA polymerase - Mycobacterium intracellulare subsp. intracellulare
KEGG pathway mid03020
Organism: Mycobacterium intracellulare subsp. intracellulare (Prokaryotes > Bacteria > Actinomycetota > Mycobacterium)
Derived from the reference map by orthology, which does not show that the pathway is active here.
Class: Genetic Information Processing > Transcription

Genes
* MIP_06670: DNA-directed RNA polymerase subunit beta [K03043; EC 2.7.7.6]
* MIP_06667: DNA-directed RNA polymerase subunit beta' [K03046; EC 2.7.7.6]
* MIP_06441: DNA-directed RNA polymerase subunit alpha [K03040; EC 2.7.7.6]
* MIP_04846: DNA-directed RNA polymerase subunit omega [K03060; EC 2.7.7.6]
